# Cell cycle - Caulobacter - Sphingobium sp. EP60837
KEGG pathway sphb04112
Organism: Sphingobium sp. EP60837 (Prokaryotes > Bacteria > Alphaproteobacteria > Sphingobium)
Projected from a reference pathway through KEGG orthologs, so not all of it need apply to this organism.
Class: Cellular Processes > Cell growth and death

Cell cycle progression of Caulobacter crescentus is implemented by an elaborate transcriptional regulatory network. During the life cycle, Caulobacter divides asymmetrically producing two distinct cell types with specialized development programs. The sessile stalked cell immediately initiates a new round of division cycle, whereas the motile swarmer cell remains in the G1 phase for a defined interval before differentiating into the stalked cell and entering into the S phase. The division process is centered around three master regulator proteins, DnaA, GcrA, and CtrA. DnaA and GcrA together drive the synthesis of proteins needed to complete DNA replication. CtrA controls the transcription of a diverse group of genes, which are required for essential morphological, metabolic, and cell cycle events.

Interactions and regulation (reference wiring, genes placed by orthology)
- Key: -> activation, -| inhibition, => induced expression, =| repressed expression, --- binding, -+- dissociation, ..> indirect effect, -/- lost interaction, ... state change.
- EP837_01072 [dnaA] => dnaB
- EP837_00291 [lon] -| ccrM
- the complex of clpP + EP837_00024 [clpX] -| EP837_00443 [ctrA]
- the complex of clpP + EP837_00024 [clpX] -| EP837_02107 [cpdR]
- EP837_00443 [ctrA] => EP837_01385 [divK]; EP837_02184 [ftsQ]; EP837_02186 [ftsZ]; EP837_02185 [ftsA]; EP837_02179 [ftsW]; murG; ccrM; EP837_00645 [flp] group (EP837_00645 [flp], EP837_00646 [flp], EP837_02452 [flp], EP837_02453 [flp])
- EP837_01385 [divK] -| cckA
- cckA -> EP837_00030 [chpT] (phosphorylation)
- EP837_00030 [chpT] -> EP837_00443 [ctrA] (phosphorylation)
- EP837_00030 [chpT] -| EP837_02107 [cpdR] (phosphorylation)

Genes
- EP837_00291: Endopeptidase La [K01338; EC 3.4.21.53]
- clpP (EP837_00023): Endopeptidase Clp [K01358; EC 3.4.21.92]
- EP837_01072: Chromosomal replication initiator protein DnaA [K02313]
- dnaB (EP837_00433): DNA helicase [K02314; EC 5.6.2.3]
- murG (EP837_02180): Undecaprenyldiphospho-muramoylpentapeptide beta-N-acetylglucosaminyltransferase [K02563; EC 2.4.1.227]
- EP837_00645: hypothetical protein [K02651]
- EP837_00646: hypothetical protein [K02651]
- EP837_02452: hypothetical protein [K02651]
- EP837_02453: hypothetical protein [K02651]
- EP837_02186: Cell division protein FtsZ [K03531]
- EP837_00024: ATP-dependent Clp protease ATP-binding subunit ClpX [K03544]
- EP837_02179: Putative lipid II flippase FtsW [K03588; EC 2.4.99.28]
- EP837_02184: Cell division protein FtsQ [K03589]
- EP837_02185: Cell division protein FtsA [K03590]
- EP837_01385: Polar-differentiation response regulator DivK [K11443]
- rseP (EP837_00658): putative protease eep [K11749; EC 3.4.24.-]
- ccrM (EP837_02135): Site-specific DNA-methyltransferase (adenine-specific) [K13581; EC 2.1.1.72]
- EP837_00443: Transcriptional activator protein CopR [K13584]
- cckA (EP837_01175): Histidine kinase [K13587; EC 2.7.13.3]
- EP837_00030: hypothetical protein [K13588]
- EP837_02107: Transcriptional activator protein CopR [K13589]
